Pathway: Metabolic pathways - Roseinatronobacter sp. S2 (part 5 of 9)
KEGG pathway pbae01100
Organism: Roseinatronobacter sp. S2 (Prokaryotes > Bacteria > Alphaproteobacteria > Roseinatronobacter)
Projected from a reference pathway through KEGG orthologs, so not all of it need apply to this organism.

Methionine biosynthesis, aspartate => homoserine => methionine (module M00017, partly present)
1) L-Aspartate <=> 4-Phospho-L-aspartate. Reaction R00480 (P8S53_06705, P8S53_08955), as in step 1 of module M00016.
2) 4-Phospho-L-aspartate <=> L-Aspartate 4-semialdehyde. Reaction R02291 (P8S53_13030), as in step 2 of module M00016.
3) L-Aspartate 4-semialdehyde <=> L-Homoserine. L-Homoserine + NAD+ <=> L-Aspartate 4-semialdehyde + NADH + H+ (R01773, EC 1.1.1.3). Catalysed by homoserine dehydrogenase: P8S53_04360. Alternatively: L-Homoserine + NADP+ <=> L-Aspartate 4-semialdehyde + NADPH + H+ (R01775, EC 1.1.1.3). Catalysed by homoserine dehydrogenase: P8S53_04360.
4) L-Homoserine <=> O-Succinyl-L-homoserine. Succinyl-CoA + L-Homoserine <=> CoA + O-Succinyl-L-homoserine (R01777, EC 2.3.1.46). Catalysed by homoserine O-succinyltransferase/O-acetyltransferase: metA (P8S53_14350).
5) O-Succinyl-L-homoserine <=> L-Cystathionine. Reaction R03260. No gene is listed for this step.
6) From the product of step 3: L-Homoserine <=> O-Phospho-L-homoserine. Reaction R01771. No gene is listed for this step.
7) O-Phospho-L-homoserine <=> L-Cystathionine. Reaction R13363. No gene is listed for this step.
8) L-Cystathionine <=> L-Homocysteine. L-Cystathionine + H2O <=> L-Homocysteine + Ammonia + Pyruvate (R01286, EC 4.4.1.13). Catalysed by cysteine-S-conjugate beta-lyase: P8S53_05010; cysteine-S-conjugate beta-lyase: P8S53_01490.
9) L-Homocysteine <=> L-Methionine. 5-Methyltetrahydrofolate + L-Homocysteine <=> Tetrahydrofolate + L-Methionine (R00946, EC 2.1.1.13). Catalysed by 5-methyltetrahydrofolate--homocysteine methyltransferase: bmt (P8S53_03355), P8S53_07875.

Ubiquinone biosynthesis, O2-independent, prokaryotes, chorismate (+ polyprenyl-PP) => ubiquinol (module M00989, partly present)
1) Chorismate <=> 4-Hydroxybenzoate. Reaction R01302. No gene is listed for this step.
2) 4-Hydroxybenzoate + all-trans-Polyprenyl diphosphate <=> 4-Hydroxy-3-polyprenylbenzoate. all-trans-Polyprenyl diphosphate + 4-Hydroxybenzoate <=> 4-Hydroxy-3-polyprenylbenzoate + Diphosphate (R05000, EC 2.5.1.39). Catalysed by 4-hydroxybenzoate polyprenyltransferase: ubiA (P8S53_03550).
3) 4-Hydroxy-3-polyprenylbenzoate <=> 2-Polyprenylphenol. 2-Polyprenylphenol + CO2 <=> 4-Hydroxy-3-polyprenylbenzoate (R04985, EC 4.1.1.98). Catalysed by 4-hydroxy-3-polyprenylbenzoate decarboxylase: P8S53_20705; flavin prenyltransferase: P8S53_20710.
4) 2-Polyprenylphenol <=> 2-Polyprenyl-6-hydroxyphenol. 2-Polyprenylphenol + Prephenate + Acceptor <=> 2-Polyprenyl-6-hydroxyphenol + Phenylpyruvate + CO2 + Reduced acceptor (R13439, EC 1.97.1.15). Catalysed by 2-(all-trans-polyprenyl)phenol 6-hydroxylase (prephenate) UbiU: P8S53_20695; 2-(all-trans-polyprenyl)phenol 6-hydroxylase (prephenate) UbiV: P8S53_20690.
5) 2-Polyprenyl-6-hydroxyphenol <=> 2-Polyprenyl-6-methoxyphenol. 2-Polyprenyl-6-hydroxyphenol + S-Adenosyl-L-methionine <=> 2-Polyprenyl-6-methoxyphenol + S-Adenosyl-L-homocysteine (R08769, EC 2.1.1.222). Catalysed by 2-polyprenyl-6-hydroxyphenyl methylase / 3-demethylubiquinone-9 3-methyltransferase: ubiG (P8S53_06055).
6) 2-Polyprenyl-6-methoxyphenol <=> 2-Methoxy-6-all-trans-polyprenyl-1,4-benzoquinol. 2-Polyprenyl-6-methoxyphenol + Prephenate + Acceptor <=> 2-Methoxy-6-all-trans-polyprenyl-1,4-benzoquinol + Phenylpyruvate + CO2 + Reduced acceptor (R13440, EC 1.97.1.15). Catalysed by 2-(all-trans-polyprenyl)phenol 6-hydroxylase (prephenate) UbiU: P8S53_20695; 2-(all-trans-polyprenyl)phenol 6-hydroxylase (prephenate) UbiV: P8S53_20690.
7) 2-Methoxy-6-all-trans-polyprenyl-1,4-benzoquinol <=> 5-Methoxy-2-methyl-3-(all-trans-polyprenyl)benzene-1,4-diol. S-Adenosyl-L-methionine + 2-Methoxy-6-all-trans-polyprenyl-1,4-benzoquinol <=> S-Adenosyl-L-homocysteine + 5-Methoxy-2-methyl-3-(all-trans-polyprenyl)benzene-1,4-diol (R09737, EC 2.1.1.201). Catalysed by demethylmenaquinone methyltransferase / 2-methoxy-6-polyprenyl-1,4-benzoquinol methylase: ubiE (P8S53_03245).
8) 5-Methoxy-2-methyl-3-(all-trans-polyprenyl)benzene-1,4-diol <=> 3-Demethylubiquinol. 5-Methoxy-2-methyl-3-(all-trans-polyprenyl)benzene-1,4-diol + Prephenate + Acceptor <=> 3-Demethylubiquinol + Phenylpyruvate + CO2 + Reduced acceptor (R13441, EC 1.97.1.15). Catalysed by 2-(all-trans-polyprenyl)phenol 6-hydroxylase (prephenate) UbiU: P8S53_20695; 2-(all-trans-polyprenyl)phenol 6-hydroxylase (prephenate) UbiV: P8S53_20690.
9) 3-Demethylubiquinol <=> Ubiquinol. S-Adenosyl-L-methionine + 3-Demethylubiquinol <=> S-Adenosyl-L-homocysteine + Ubiquinol (R12657, EC 2.1.1.64). Catalysed by 2-polyprenyl-6-hydroxyphenyl methylase / 3-demethylubiquinone-9 3-methyltransferase: ubiG.

Formaldehyde assimilation, serine pathway (module M00346, partly present)
1) Glycine <=> L-Serine. Reaction R00945 (glyA), as in step 1 of module M00140.
2) L-Serine <=> Hydroxypyruvate. Reaction R00588. No gene is listed for this step.
3) Hydroxypyruvate <=> D-Glycerate. D-Glycerate + NAD+ <=> Hydroxypyruvate + NADH + H+ (R01388, EC 1.1.1.26, 1.1.1.81). Catalysed by glyoxylate reductase: P8S53_09500; glyoxylate/hydroxypyruvate reductase: P8S53_05245, P8S53_09835, P8S53_18335, P8S53_19160.
4) D-Glycerate <=> 2-Phospho-D-glycerate. D-Glycerate + ATP <=> 2-Phospho-D-glycerate + ADP (R08572, EC 2.7.1.165). Catalysed by glycerate 2-kinase: P8S53_08785.
5) 2-Phospho-D-glycerate <=> Phosphoenolpyruvate. Reaction R00658 (eno), as in step 9 of module M00001.
6) Phosphoenolpyruvate <=> Oxaloacetate. Reaction R00345. No gene is listed for this step.
7) Oxaloacetate <=> (S)-Malate. Reaction R00342 (mdh), as in step 10 of module M00009.
8) (S)-Malate <=> L-Malyl-CoA. Reaction R01256. No gene is listed for this step.
9) L-Malyl-CoA <=> Glyoxylate. Reaction R00473 (P8S53_01310), as in step 10 of module M00373.
10) Glyoxylate <=> Glycine. Reaction R00588. No gene is listed for this step.

Leucine degradation, leucine => acetoacetate + acetyl-CoA (module M00036, partly present)
1) L-Leucine <=> 4-Methyl-2-oxopentanoate. L-Leucine + 2-Oxoglutarate <=> 4-Methyl-2-oxopentanoate + L-Glutamate (R01090, EC 2.6.1.42). Catalysed by branched-chain amino acid aminotransferase: P8S53_12870, P8S53_13195.
2) 4-Methyl-2-oxopentanoate + Enzyme N6-(lipoyl)lysine => [Dihydrolipoyllysine-residue (2-methylpropanoyl)transferase] S-(3-methylbutanoyl)dihydrolipoyllysine. Reaction R07601 then R07602. No gene is listed for this step.
3) [Dihydrolipoyllysine-residue (2-methylpropanoyl)transferase] S-(3-methylbutanoyl)dihydrolipoyllysine <=> 3-Methylbutanoyl-CoA + Enzyme N6-(dihydrolipoyl)lysine. Reaction R04097. No gene is listed for this step.
4) Enzyme N6-(dihydrolipoyl)lysine <=> Enzyme N6-(lipoyl)lysine. Reaction R07618 (lpdA), as in step 6 of module M00009.
5) From the product of step 3: 3-Methylbutanoyl-CoA <=> 3-Methylcrotonyl-CoA. 3-Methylbutanoyl-CoA + FAD <=> 3-Methylcrotonyl-CoA + FADH2 (R04095, EC 1.3.8.4). Catalysed by isovaleryl-CoA dehydrogenase: P8S53_14720.
6) 3-Methylcrotonyl-CoA <=> 3-Methylglutaconyl-CoA. ATP + 3-Methylcrotonyl-CoA + HCO3- <=> ADP + Orthophosphate + 3-Methylglutaconyl-CoA (R04138, EC 6.4.1.4). Catalysed by 3-methylcrotonyl-CoA carboxylase alpha subunit: P8S53_14700; 3-methylcrotonyl-CoA carboxylase beta subunit: P8S53_14705.
7) 3-Methylglutaconyl-CoA <=> (S)-3-Hydroxy-3-methylglutaryl-CoA. (S)-3-Hydroxy-3-methylglutaryl-CoA <=> 3-Methylglutaconyl-CoA + H2O (R02085, EC 4.2.1.18). Catalysed by methylglutaconyl-CoA hydratase: P8S53_14685.
8) (S)-3-Hydroxy-3-methylglutaryl-CoA <=> Acetoacetate. (S)-3-Hydroxy-3-methylglutaryl-CoA <=> Acetyl-CoA + Acetoacetate (R01360, EC 4.1.3.4). Catalysed by hydroxymethylglutaryl-CoA lyase: P8S53_14690.

Pyridoxal phosphate biosynthesis, erythrose-4P => pyridoxal-P (module M00124, partly present)
1) D-Erythrose 4-phosphate <=> 4-Phospho-D-erythronate. Reaction R01825. No gene is listed for this step.
2) 4-Phospho-D-erythronate <=> 2-Oxo-3-hydroxy-4-phosphobutanoate. Reaction R04210. No gene is listed for this step.
3) 2-Oxo-3-hydroxy-4-phosphobutanoate <=> O-Phospho-4-hydroxy-L-threonine. O-Phospho-4-hydroxy-L-threonine + 2-Oxoglutarate <=> 2-Oxo-3-hydroxy-4-phosphobutanoate + L-Glutamate (R05085, EC 2.6.1.52). Catalysed by phosphoserine aminotransferase: P8S53_02140.
4) O-Phospho-4-hydroxy-L-threonine <=> 2-Amino-3-oxo-4-phosphonooxybutyrate. O-Phospho-4-hydroxy-L-threonine + NAD+ <=> 2-Amino-3-oxo-4-phosphonooxybutyrate + NADH + H+ (R05681, EC 1.1.1.262). Catalysed by 4-hydroxythreonine-4-phosphate dehydrogenase: pdxA (P8S53_08500).
5) 2-Amino-3-oxo-4-phosphonooxybutyrate <=> 3-Amino-2-oxopropyl phosphate. 2-Amino-3-oxo-4-phosphonooxybutyrate <=> 3-Amino-2-oxopropyl phosphate + CO2 (R07406, EC 1.1.1.262). Catalysed by 4-hydroxythreonine-4-phosphate dehydrogenase: pdxA.
6) 3-Amino-2-oxopropyl phosphate <=> Pyridoxine phosphate. 3-Amino-2-oxopropyl phosphate + 1-Deoxy-D-xylulose 5-phosphate <=> Pyridoxine phosphate + Orthophosphate + 2 H2O (R05838, EC 2.6.99.2). Catalysed by pyridoxine 5-phosphate synthase: P8S53_07575.
7) Pyridoxine phosphate <=> Pyridoxal phosphate. Pyridoxine phosphate + Oxygen <=> Hydrogen peroxide + Pyridoxal phosphate (R00278, EC 1.4.3.5). Catalysed by pyridoxamine 5'-phosphate oxidase: pdxH (P8S53_08650).

Betaine degradation, bacteria, betaine => pyruvate (module M00975, partly present)
1) Betaine <=> N,N-Dimethylglycine. Reaction R13016. No gene is listed for this step.
2) N,N-Dimethylglycine <=> Sarcosine. N,N-Dimethylglycine + Tetrahydrofolate + Electron-transferring flavoprotein <=> Sarcosine + 5,10-Methylenetetrahydrofolate + Reduced electron-transferring flavoprotein (R01565, EC 1.5.8.4). Catalysed by dimethylglycine dehydrogenase: P8S53_13210.
3) Sarcosine <=> Glycine. Sarcosine + H2O + Oxygen <=> Glycine + Formaldehyde + Hydrogen peroxide (R00610, EC 1.5.3.1). Catalysed by sarcosine oxidase, subunit alpha: P8S53_13685; sarcosine oxidase, subunit beta: P8S53_13695; sarcosine oxidase, subunit delta: P8S53_13690; sarcosine oxidase, subunit gamma: P8S53_13680. Alternatively: Sarcosine + Tetrahydrofolate + Oxygen <=> Glycine + 5,10-Methylenetetrahydrofolate + Hydrogen peroxide (R12967, EC 1.5.3.24). Catalysed by sarcosine oxidase, subunit alpha: P8S53_13685; sarcosine oxidase, subunit beta: P8S53_13695; sarcosine oxidase, subunit delta: P8S53_13690; sarcosine oxidase, subunit gamma: P8S53_13680.
4) Glycine <=> L-Serine. Reaction R00945 (glyA), as in step 1 of module M00140.
5) L-Serine <=> Pyruvate. L-Serine <=> Pyruvate + Ammonia (R00220, EC 4.3.1.17, 4.3.1.19). Catalysed by L-serine dehydratase: P8S53_12800; threonine dehydratase: ilvA (P8S53_06655), P8S53_10925.

Thiamine biosynthesis, prokaryotes, AIR (+ DXP/glycine) => TMP/TPP (module M00895, partly present)
1) Sulfur-carrier protein <=> Adenylyl-[sulfur-carrier protein]. Reaction R07459. No gene is listed for this step.
2) Adenylyl-[sulfur-carrier protein] <=> Thiocarboxy-[sulfur-carrier protein]. Reaction R07461. No gene is listed for this step.
3) New starting compound: Glycine <=> Iminoglycine. Glycine + Oxygen <=> Iminoglycine + Hydrogen peroxide (R07463, EC 1.4.3.19). Catalysed by glycine oxidase: P8S53_04495, P8S53_15055.
4) 1-Deoxy-D-xylulose 5-phosphate + Iminoglycine + Thiocarboxy-[sulfur-carrier protein] <=> 2-[(2R,5Z)-2-Carboxy-4-methylthiazol-5(2H)-ylidene]ethyl phosphate. 1-Deoxy-D-xylulose 5-phosphate + Iminoglycine + Thiocarboxy-[sulfur-carrier protein] <=> 2-[(2R,5Z)-2-Carboxy-4-methylthiazol-5(2H)-ylidene]ethyl phosphate + Sulfur-carrier protein + 2 H2O (R10247, EC 2.8.1.10). Catalysed by thiazole synthase: P8S53_04505.
5) 2-[(2R,5Z)-2-Carboxy-4-methylthiazol-5(2H)-ylidene]ethyl phosphate <=> 2-(2-Carboxy-4-methylthiazol-5-yl)ethyl phosphate. Reaction R09977. No gene is listed for this step.
6) New starting compound: Aminoimidazole ribotide <=> 4-Amino-2-methyl-5-(phosphooxymethyl)pyrimidine. Aminoimidazole ribotide + S-Adenosyl-L-methionine <=> 4-Amino-2-methyl-5-(phosphooxymethyl)pyrimidine + 5'-Deoxyadenosine + L-Methionine + Formate + CO (R03472, EC 4.1.99.17). Catalysed by phosphomethylpyrimidine synthase: thiC (P8S53_19780).
7) 4-Amino-2-methyl-5-(phosphooxymethyl)pyrimidine <=> 4-Amino-5-hydroxymethyl-2-methylpyrimidine diphosphate. ATP + 4-Amino-2-methyl-5-(phosphooxymethyl)pyrimidine <=> ADP + 4-Amino-5-hydroxymethyl-2-methylpyrimidine diphosphate (R04509, EC 2.7.4.7). Catalysed by hydroxymethylpyrimidine/phosphomethylpyrimidine kinase: thiD (P8S53_04490).
8) 4-Amino-5-hydroxymethyl-2-methylpyrimidine diphosphate + 2-(2-Carboxy-4-methylthiazol-5-yl)ethyl phosphate <=> Thiamin monophosphate. 4-Amino-5-hydroxymethyl-2-methylpyrimidine diphosphate + 2-(2-Carboxy-4-methylthiazol-5-yl)ethyl phosphate <=> Thiamin monophosphate + Diphosphate + CO2 (R10712, EC 2.5.1.3). Catalysed by thiamine-phosphate pyrophosphorylase: P8S53_02100, P8S53_04510.
9) Thiamin monophosphate <=> Thiamin diphosphate. Reaction R00617. No gene is listed for this step.

Ascorbate biosynthesis, animals, glucose-1P => ascorbate (module M00129, partly present)
1) D-Glucose 1-phosphate <=> UDP-glucose. Reaction R00289 (P8S53_07735, galU, P8S53_18025), as in step 3 of module M00549.
2) UDP-glucose <=> UDP-glucuronate. Reaction R00286 (P8S53_05690), as in step 1 of module M00999.
3) UDP-glucuronate <=> beta-D-Glucuronoside. Reaction R01383. No gene is listed for this step.
4) beta-D-Glucuronoside <=> D-Glucuronate. H2O + beta-D-Glucuronoside <=> D-Glucuronate + Alcohol (R01478, EC 3.2.1.31). Catalysed by beta-glucuronidase: P8S53_17670.
5) D-Glucuronate <=> L-Gulonate. Reaction R01481. No gene is listed for this step.
6) L-Gulonate <=> L-Gulono-1,4-lactone. L-Gulono-1,4-lactone + H2O <=> L-Gulonate (R02933, EC 3.1.1.17). Catalysed by gluconolactonase: P8S53_19310.
7) L-Gulono-1,4-lactone => Ascorbate. Reaction R03184 then R00647 or R10053. No gene is listed for this step.

Assimilatory sulfate reduction, sulfate => H2S (module M00176, partly present)
1) Sulfate <=> Adenylyl sulfate. ATP + Sulfate <=> Diphosphate + Adenylyl sulfate (R00529, EC 2.7.7.4). Catalysed by bifunctional enzyme CysN/CysC: cysN (P8S53_11545); sulfate adenylyltransferase subunit 2: cysD (P8S53_11550).
2) Adenylyl sulfate <=> 3'-Phosphoadenylyl sulfate. ATP + Adenylyl sulfate <=> ADP + 3'-Phosphoadenylyl sulfate (R00509, EC 2.7.1.25). Catalysed by bifunctional enzyme CysN/CysC: cysN.
3) 3'-Phosphoadenylyl sulfate <=> Sulfite. Thioredoxin + 3'-Phosphoadenylyl sulfate <=> Thioredoxin disulfide + Sulfite + Adenosine 3',5'-bisphosphate (R02021, EC 1.8.4.8). Catalysed by phosphoadenosine phosphosulfate reductase: P8S53_10350.
4) Sulfite <=> Hydrogen sulfide. Hydrogen sulfide + 3 NADP+ + 3 H2O <=> Sulfite + 3 NADPH + 3 H+ (R00858, EC 1.8.1.2). Catalysed by sulfite reductase (NADPH) hemoprotein beta-component: P8S53_10345.

Tyrosine biosynthesis, chorismate => HPP => tyrosine (module M00025, partly present)
1) Chorismate <=> Prephenate. Reaction R01715 (P8S53_02430), as in step 1 of module M00024.
2) Prephenate <=> 3-(4-Hydroxyphenyl)pyruvate. Prephenate + NAD+ <=> 3-(4-Hydroxyphenyl)pyruvate + CO2 + NADH + H+ (R01728, EC 1.3.1.12). Catalysed by cyclohexadieny/prephenate dehydrogenase: P8S53_04850.
3) 3-(4-Hydroxyphenyl)pyruvate <=> L-Tyrosine. L-Tyrosine + 2-Oxoglutarate <=> 3-(4-Hydroxyphenyl)pyruvate + L-Glutamate (R00734, EC 2.6.1.1, 2.6.1.57, 2.6.1.9). Catalysed by aspartate aminotransferase: P8S53_11045; histidinol-phosphate aminotransferase: hisC, P8S53_10855; aromatic-amino-acid transaminase: P8S53_03975.

Methionine degradation (module M00035, partly present)
1) L-Methionine <=> S-Adenosyl-L-methionine. Orthophosphate + Diphosphate + S-Adenosyl-L-methionine <=> ATP + L-Methionine + H2O (R00177, EC 2.5.1.6). Catalysed by S-adenosylmethionine synthetase: metK (P8S53_15045), metK (P8S53_19735).
2) S-Adenosyl-L-methionine <=> S-Adenosyl-L-homocysteine. S-Adenosyl-L-methionine + DNA cytosine <=> S-Adenosyl-L-homocysteine + 5-Methylcytosine in DNA (R04858, EC 2.1.1.37). Catalysed by DNA (cytosine-5)-methyltransferase 1: dcm (P8S53_21145).
3) S-Adenosyl-L-homocysteine <=> L-Homocysteine. S-Adenosyl-L-homocysteine + H2O <=> Adenosine + L-Homocysteine (R00192, EC 3.13.2.1). Catalysed by adenosylhomocysteinase: ahcY (P8S53_01600), ahcY (P8S53_19740).
4) L-Serine + L-Homocysteine <=> L-Cystathionine. Reaction R01290. No gene is listed for this step.

CMP-KDO biosynthesis, ribulose-5P => CMP-KDO (module M00063, partly present)
1) D-Ribulose 5-phosphate <=> D-Arabinose 5-phosphate. D-Arabinose 5-phosphate <=> D-Ribulose 5-phosphate (R01530, EC 5.3.1.13). Catalysed by arabinose-5-phosphate isomerase: P8S53_02460.
2) D-Arabinose 5-phosphate <=> 3-Deoxy-D-manno-octulosonate 8-phosphate. 3-Deoxy-D-manno-octulosonate 8-phosphate + Orthophosphate <=> Phosphoenolpyruvate + D-Arabinose 5-phosphate + H2O (R03254, EC 2.5.1.55). Catalysed by 2-dehydro-3-deoxyphosphooctonate aldolase (KDO 8-P synthase): kdsA (P8S53_02450).
3) 3-Deoxy-D-manno-octulosonate 8-phosphate <=> 3-Deoxy-D-manno-octulosonate. Reaction R03350. No gene is listed for this step.
4) 3-Deoxy-D-manno-octulosonate <=> CMP-3-deoxy-D-manno-octulosonate. CTP + 3-Deoxy-D-manno-octulosonate <=> Diphosphate + CMP-3-deoxy-D-manno-octulosonate (R03351, EC 2.7.7.38). Catalysed by 3-deoxy-manno-octulosonate cytidylyltransferase (CMP-KDO synthetase): P8S53_02455.

Pantothenate biosynthesis, valine/L-aspartate => pantothenate (module M00119, partly present)
1) L-Valine <=> 3-Methyl-2-oxobutanoic acid. Reaction R01214 (P8S53_12870, P8S53_13195), as in step 5 of module M00019.
2) 3-Methyl-2-oxobutanoic acid <=> 2-Dehydropantoate. 5,10-Methylenetetrahydrofolate + 3-Methyl-2-oxobutanoic acid + H2O <=> Tetrahydrofolate + 2-Dehydropantoate (R01226, EC 2.1.2.11). Catalysed by 3-methyl-2-oxobutanoate hydroxymethyltransferase: panB (P8S53_13220).
3) 2-Dehydropantoate <=> (R)-Pantoate. Reaction R02472. No gene is listed for this step.
4) New starting compound: L-Aspartate <=> beta-Alanine. Reaction R00489. No gene is listed for this step.
5) (R)-Pantoate + beta-Alanine <=> Pantothenate. ATP + (R)-Pantoate + beta-Alanine <=> AMP + Diphosphate + Pantothenate (R02473, EC 6.3.2.1). Catalysed by pantoate--beta-alanine ligase: panC (P8S53_13215).

Denitrification, nitrate => nitrogen (module M00529, partly present)
1) Nitrate <=> Nitrite. Reaction R00798 (P8S53_20745, narH, P8S53_05645, narI), as in step 1 of module M00531.
2) Nitrite <=> Nitric oxide. Reaction R00783 or R00785. No gene is listed for this step.
3) Nitric oxide <=> Nitrous oxide. 2 Nitric oxide + 2 Ferrocytochrome c + 2 H+ <=> Nitrous oxide + 2 Ferricytochrome c + H2O (R00294, EC 1.7.2.5). Catalysed by nitric oxide reductase subunit C: P8S53_20645; nitric oxide reductase subunit B: P8S53_20640.
4) Nitrous oxide <=> Nitrogen. Nitrogen + 2 Ferricytochrome c + H2O <=> Nitrous oxide + 2 Ferrocytochrome c + 2 H+ (R02804, EC 1.7.2.4). Catalysed by nitrous-oxide reductase: nosZ (P8S53_20600).

Isoleucine biosynthesis, pyruvate => 2-oxobutanoate (module M00535, partly present)
1) Pyruvate <=> (R)-2-Methylmalate. Reaction R07399. No gene is listed for this step.
2) (R)-2-Methylmalate <=> 2-Methylmaleate. (R)-2-Methylmalate <=> 2-Methylmaleate + H2O (R03896, EC 4.2.1.35). Catalysed by 3-isopropylmalate/(R)-2-methylmalate dehydratase large subunit: leuC; 3-isopropylmalate/(R)-2-methylmalate dehydratase small subunit: leuD.
3) 2-Methylmaleate <=> D-erythro-3-Methylmalate. 2-Methylmaleate + H2O <=> D-erythro-3-Methylmalate (R03898, EC 4.2.1.35). Catalysed by 3-isopropylmalate/(R)-2-methylmalate dehydratase large subunit: leuC; 3-isopropylmalate/(R)-2-methylmalate dehydratase small subunit: leuD.
4) D-erythro-3-Methylmalate <=> 2-Oxobutanoate. 2-Oxobutanoate + CO2 + NADH + H+ <=> D-erythro-3-Methylmalate + NAD+ (R00994, EC 1.1.1.85). Catalysed by 3-isopropylmalate dehydrogenase: leuB.

Hydroxyproline degradation, trans-4-hydroxy-L-proline => 2-oxoglutarate (module M00948, partly present)
1) Hydroxyproline <=> cis-4-Hydroxy-D-proline (R03296, EC 5.1.1.8). Catalysed by 4-hydroxyproline epimerase: P8S53_16045.
2) cis-4-Hydroxy-D-proline <=> 1-Pyrroline-4-hydroxy-2-carboxylate. Reaction R11428. No gene is listed for this step.
3) 1-Pyrroline-4-hydroxy-2-carboxylate <=> 2,5-Dioxopentanoate. 1-Pyrroline-4-hydroxy-2-carboxylate + H2O <=> 2,5-Dioxopentanoate + Ammonia (R02280, EC 3.5.4.22). Catalysed by 1-pyrroline-4-hydroxy-2-carboxylate deaminase: P8S53_16040.
4) 2,5-Dioxopentanoate <=> 2-Oxoglutarate. 2,5-Dioxopentanoate + NADP+ + H2O <=> 2-Oxoglutarate + NADPH + H+ (R00264, EC 1.2.1.26, 1.2.1.3). Catalysed by aldehyde dehydrogenase (NAD+): P8S53_03070, P8S53_14030, P8S53_19115; 2,5-dioxopentanoate dehydrogenase: P8S53_17410, P8S53_17815.

Ectoine degradation, ectoine => aspartate (module M00919, partly present)
1) Ectoine <=> N(alpha)-Acetyl-L-2,4-diaminobutyrate. Ectoine + H2O <=> N(alpha)-Acetyl-L-2,4-diaminobutyrate (R09800, EC 3.5.4.44). Catalysed by ectoine hydrolase: P8S53_14580.
2) N(alpha)-Acetyl-L-2,4-diaminobutyrate <=> L-2,4-Diaminobutanoate. Reaction R09801. No gene is listed for this step.
3) L-2,4-Diaminobutanoate <=> L-Aspartate 4-semialdehyde. Reaction R06977 (ectB, P8S53_14575), as in step 3 of module M00033.
4) L-Aspartate 4-semialdehyde <=> L-Aspartate. L-Aspartate 4-semialdehyde + NAD+ + H2O <=> L-Aspartate + NADH + H+ (R09805, EC 1.2.1.-). Catalysed by aspartate-semialdehyde dehydrogenase: P8S53_10825.

Thiamine salvage pathway, HMP/HET => TMP (module M00899, partly present)
1) 5-(2-Hydroxyethyl)-4-methylthiazole <=> 4-Methyl-5-(2-phosphooxyethyl)thiazole. Reaction R04448. No gene is listed for this step.
2) New starting compound: 4-Amino-5-hydroxymethyl-2-methylpyrimidine <=> 4-Amino-2-methyl-5-(phosphooxymethyl)pyrimidine. ATP + 4-Amino-5-hydroxymethyl-2-methylpyrimidine <=> ADP + 4-Amino-2-methyl-5-(phosphooxymethyl)pyrimidine (R03471, EC 2.7.1.49). Catalysed by hydroxymethylpyrimidine/phosphomethylpyrimidine kinase: thiD.
3) 4-Amino-2-methyl-5-(phosphooxymethyl)pyrimidine <=> 4-Amino-5-hydroxymethyl-2-methylpyrimidine diphosphate. Reaction R04509 (thiD), as in step 7 of module M00895.
4) 4-Amino-5-hydroxymethyl-2-methylpyrimidine diphosphate + 4-Methyl-5-(2-phosphooxyethyl)thiazole <=> Thiamin monophosphate. 4-Amino-5-hydroxymethyl-2-methylpyrimidine diphosphate + 4-Methyl-5-(2-phosphooxyethyl)thiazole <=> Diphosphate + Thiamin monophosphate (R03223, EC 2.5.1.3). Catalysed by thiamine-phosphate pyrophosphorylase: P8S53_02100, P8S53_04510.

Dimethylsulfoniopropionate (DMSP) degradation, demethylation pathway, DMSP => methanethiol (module M00990, partly present)
1) S,S-Dimethyl-beta-propiothetin <=> 3-(Methylthio)propanoate. Reaction R10333. No gene is listed for this step.
2) 3-(Methylthio)propanoate <=> 3-(Methylthio)propanoyl-CoA. ATP + 3-(Methylthio)propanoate + CoA <=> AMP + Diphosphate + 3-(Methylthio)propanoyl-CoA (R10820, EC 6.2.1.44). Catalysed by 3-(methylthio)propionyl---CoA ligase: P8S53_07470.
3) 3-(Methylthio)propanoyl-CoA <=> 3-(Methylthio)acryloyl-CoA. 3-(Methylthio)propanoyl-CoA + Acceptor <=> 3-(Methylthio)acryloyl-CoA + Reduced acceptor (R11130, EC 1.3.99.41). Catalysed by 3-(methylsulfanyl)propanoyl-CoA dehydrogenase: P8S53_03750, P8S53_07445.
4) 3-(Methylthio)acryloyl-CoA <=> Methanethiol + Acetaldehyde. 3-(Methylthio)acryloyl-CoA + 2 H2O <=> Acetaldehyde + Methanethiol + CoA + CO2 (R10936, EC 4.2.1.155). Catalysed by (methylthio)acryloyl-CoA hydratase: P8S53_04770.

GABA biosynthesis, eukaryotes, putrescine => GABA (module M00135, partly present)
1) Putrescine <=> N-Acetylputrescine. Reaction R01156. No gene is listed for this step.
2) N-Acetylputrescine <=> N4-Acetylaminobutanal. N-Acetylputrescine + H2O + Oxygen <=> N4-Acetylaminobutanal + Ammonia + Hydrogen peroxide (R04025, EC 1.4.3.4). Catalysed by monoamine oxidase: P8S53_02960, P8S53_18885.
3) N4-Acetylaminobutanal <=> 4-Acetamidobutanoate. N4-Acetylaminobutanal + NAD+ + H2O <=> 4-Acetamidobutanoate + NADH + H+ (R05050, EC 1.2.1.3). Catalysed by aldehyde dehydrogenase (NAD+): P8S53_03070, P8S53_14030, P8S53_19115.
4) 4-Acetamidobutanoate <=> 4-Aminobutanoate. Reaction R01987. No gene is listed for this step.

Galactose degradation, Leloir pathway, galactose => alpha-D-glucose-1P (module M00632, partly present)
1) D-Galactose <=> alpha-D-Galactose (R10619, EC 5.1.3.3). Catalysed by aldose 1-epimerase: P8S53_07795.
2) alpha-D-Galactose <=> alpha-D-Galactose 1-phosphate. Reaction R01092. No gene is listed for this step.
3) alpha-D-Galactose 1-phosphate + UDP-glucose <=> UDP-alpha-D-galactose + D-Glucose 1-phosphate. Reaction R00955. No gene is listed for this step.
4) UDP-alpha-D-galactose <=> UDP-glucose. UDP-glucose <=> UDP-alpha-D-galactose (R00291, EC 5.1.3.2). Catalysed by UDP-glucose 4-epimerase: galE (P8S53_15640).

Further reactions
* Catechol <=> 2-Hydroxymuconate semialdehyde. Catechol + Oxygen <=> 2-Hydroxymuconate semialdehyde (R00816, EC 1.13.11.2). Catalysed by catechol 2,3-dioxygenase: P8S53_01795.
* 4-Methylcatechol <=> 2-Hydroxy-5-methyl-cis,cis-muconic semialdehyde. 4-Methylcatechol + Oxygen <=> 2-Hydroxy-5-methyl-cis,cis-muconic semialdehyde (R05295, EC 1.13.11.2). Catalysed by catechol 2,3-dioxygenase: P8S53_01795.
* 2-Oxoglutarate <=> L-Glutamate. L-Glutamate + NADP+ + H2O <=> 2-Oxoglutarate + Ammonia + NADPH + H+ (R00248, EC 1.4.1.13, 1.4.1.3, 1.4.1.4). Catalysed by glutamate dehydrogenase (NAD(P)+): P8S53_11465; glutamate dehydrogenase (NADP+): gdhA (P8S53_20410); glutamate synthase (NADPH) large chain: gltB (P8S53_06070); glutamate synthase (NADPH) small chain: P8S53_06065.
* 5'-Methylthioadenosine <=> 5-Methylthio-D-ribose. 5'-Methylthioadenosine + H2O <=> Adenine + 5-Methylthio-D-ribose (R01401, EC 3.2.2.9). Catalysed by adenosylhomocysteine nucleosidase: P8S53_10970.
* 5'-Methylthioadenosine <=> S-Methyl-5-thio-D-ribose 1-phosphate. 5'-Methylthioadenosine + Orthophosphate <=> Adenine + S-Methyl-5-thio-D-ribose 1-phosphate (R01402, EC 2.4.2.28). Catalysed by purine-nucleoside/S-methyl-5'-thioadenosine phosphorylase / adenosine deaminase: pgeF.
* 4-Methylthio-2-oxobutanoic acid <=> L-Methionine. 4-Methylthio-2-oxobutanoic acid + L-Glutamate <=> L-Methionine + 2-Oxoglutarate (R07396, EC 2.6.1.57). Catalysed by aromatic-amino-acid transaminase: P8S53_03975.
* (S)-3-Hydroxy-3-methylglutaryl-CoA <=> (R)-Mevalonate. (R)-Mevalonate + CoA + 2 NADP+ <=> (S)-3-Hydroxy-3-methylglutaryl-CoA + 2 NADPH + 2 H+ (R02082, EC 1.1.1.34). Catalysed by hydroxymethylglutaryl-CoA reductase (NADPH): P8S53_19635.
* trans-Anhydromevalonate 5-phosphate <=> Isopentenyl phosphate. trans-Anhydromevalonate 5-phosphate <=> Isopentenyl phosphate + CO2 (R12895, EC 4.1.1.126). Catalysed by flavin prenyltransferase: P8S53_20710.
* 5-Oxopentanoate <=> Glutarate. 5-Oxopentanoate + NAD+ + H2O <=> Glutarate + NADH + H+ (R02401, EC 1.2.1.20). Catalysed by succinate-semialdehyde dehydrogenase / glutarate-semialdehyde dehydrogenase: P8S53_01025, P8S53_04020, P8S53_19120.
* Glutarate <=> Glutaryl-CoA. Glutarate + Succinyl-CoA <=> Glutaryl-CoA + Succinate (R13035, EC 2.8.3.-). Catalysed by glutaryl-CoA transferase: P8S53_11340.
* Glutaryl-CoA <=> Crotonoyl-CoA. Glutaryl-CoA + Electron-transferring flavoprotein <=> Crotonoyl-CoA + Reduced electron-transferring flavoprotein + CO2 (R02488, EC 1.3.8.6). Catalysed by glutaryl-CoA dehydrogenase: P8S53_06110.
* L-Pipecolate <=> (S)-2,3,4,5-Tetrahydropyridine-2-carboxylate. (S)-2,3,4,5-Tetrahydropyridine-2-carboxylate <=> L-Pipecolate (R08414). Catalysed by L-pipecolate oxidase: P8S53_00655.
* L-2-Aminoadipate 6-semialdehyde <=> L-2-Aminoadipate (R13037). Catalysed by L-aminoadipate-semialdehyde dehydrogenase: P8S53_00645.
* N6-(L-1,3-Dicarboxypropyl)-L-lysine <=> L-Lysine. N6-(L-1,3-Dicarboxypropyl)-L-lysine + NAD+ + H2O <=> L-Lysine + 2-Oxoglutarate + NADH + H+ (R00715, EC 1.5.1.7). Catalysed by saccharopine dehydrogenase (NAD+, L-lysine forming): P8S53_01660.
* 2-Phosphoglycolate <=> Glycolate. 2-Phosphoglycolate + H2O <=> Glycolate + Orthophosphate (R01334, EC 3.1.3.18). Catalysed by phosphoglycolate phosphatase: P8S53_05930, P8S53_10170, gph (P8S53_14375).
* Glycolate + Oxygen <=> Glyoxylate + Hydrogen peroxide (R00475, EC 1.1.3.15). Catalysed by glycolate dehydrogenase FAD-linked subunit: P8S53_09425; glycolate dehydrogenase FAD-binding subunit: P8S53_09430; glycolate dehydrogenase iron-sulfur subunit: glcF (P8S53_09435).
* Hydroxypyruvate <=> D-Glycerate. D-Glycerate + NADP+ <=> Hydroxypyruvate + NADPH + H+ (R01392, EC 1.1.1.79, 1.1.1.81). Catalysed by glyoxylate/hydroxypyruvate reductase: P8S53_05245, P8S53_09835, P8S53_18335, P8S53_19160.
* Demethylmenaquinol <=> Menaquinol. Demethylmenaquinol + S-Adenosyl-L-methionine <=> Menaquinol + S-Adenosyl-L-homocysteine (R09736, EC 2.1.1.163). Catalysed by demethylmenaquinone methyltransferase / 2-methoxy-6-polyprenyl-1,4-benzoquinol methylase: ubiE.
* 2-Polyprenyl-6-methoxyphenol <=> 2-Methoxy-6-all-trans-polyprenyl-1,4-benzoquinol. 2-Polyprenyl-6-methoxyphenol + Oxygen <=> 2-Methoxy-6-all-trans-polyprenyl-1,4-benzoquinol + H2O (R12658, EC 1.14.13.-). Catalysed by 2-octaprenyl-6-methoxyphenol hydroxylase: P8S53_01800, P8S53_08690.
* Xylitol <=> D-Xylulose. Xylitol + NAD+ <=> D-Xylulose + NADH + H+ (R01896, EC 1.1.1.9). Catalysed by D-xylulose reductase: P8S53_05460, P8S53_16905.
* D-Xylulose <=> D-Xylulose 5-phosphate. ATP + D-Xylulose <=> ADP + D-Xylulose 5-phosphate (R01639, EC 2.7.1.17). Catalysed by xylulokinase: xylB (P8S53_17570).
